# 2-Oxocarboxylic acid metabolism - Parabacteroides johnsonii
KEGG pathway pjo01210
Organism: Parabacteroides johnsonii (Prokaryotes > Bacteria > Bacteroidota > Parabacteroides)
Projected from a reference pathway through KEGG orthologs, so not all of it need apply to this organism.
Class: Pathway map

2-Oxocarboxylic acids, also called 2-oxo acids and alpha-keto acids, are the most elementary set of metabolites that includes pyruvate (2-oxopropanoate), 2-oxobutanoate, oxaloacetate (2-oxosuccinate) and 2-oxoglutarate. This diagram illustrates the architecture of chain extension and modification reaction modules for 2-oxocarboxylic acids. The chain extension module RM001 is a tricarboxylic pathway where acetyl-CoA derived carbon is used to extend the chain length by one. The chain modification modules RM002 (including RM032) and RM033, together with a reductive amination step (RC00006 or RC00036), generate basic and branched-chain amino acids, respectively. The modification module RM030 is used in the biosynthesis of glucosinolates, a class of plant secondary metabolites, for conversion to oxime followed by addition of thio-glucose moiety. Furthermore, the chain extension from 2-oxoadipate to 2-oxosuberate is followed by coenzyme B biosynthesis in methonogenic archaea.

[Valine/isoleucine biosynthesis, pyruvate => valine / 2-oxobutanoate => isoleucine (module M00019, complete in this genome)]
1) Pyruvate => (S)-2-Acetolactate. (S)-2-Acetolactate + CO2 <=> 2 Pyruvate (R00226, EC 2.2.1.6). Catalysed by acetolactate synthase I/II/III large subunit: ilvB (LK449_13680); acetolactate synthase I/III small subunit: ilvN (LK449_13675).
2) (S)-2-Acetolactate <=> 3-Hydroxy-3-methyl-2-oxobutanoic acid (R05071, EC 1.1.1.86). Catalysed by ketol-acid reductoisomerase: ilvC (LK449_13665).
3) 3-Hydroxy-3-methyl-2-oxobutanoic acid => (R)-2,3-Dihydroxy-3-methylbutanoate. (R)-2,3-Dihydroxy-3-methylbutanoate + NADP+ <=> 3-Hydroxy-3-methyl-2-oxobutanoic acid + NADPH + H+ (R04440, EC 1.1.1.86). Catalysed by ketol-acid reductoisomerase: ilvC.
* Alternative to steps 2-3: (S)-2-Acetolactate => (R)-2,3-Dihydroxy-3-methylbutanoate. (R)-2,3-Dihydroxy-3-methylbutanoate + NADP+ <=> (S)-2-Acetolactate + NADPH + H+ (R04439, EC 1.1.1.86). Catalysed by ketol-acid reductoisomerase: ilvC.
4) (R)-2,3-Dihydroxy-3-methylbutanoate => 3-Methyl-2-oxobutanoic acid. (R)-2,3-Dihydroxy-3-methylbutanoate <=> 3-Methyl-2-oxobutanoic acid + H2O (R04441, EC 4.2.1.9). Catalysed by dihydroxy-acid dehydratase: ilvD (LK449_13685).
5) 3-Methyl-2-oxobutanoic acid <=> L-Valine. L-Valine + 2-Oxoglutarate <=> 3-Methyl-2-oxobutanoic acid + L-Glutamate (R01214, EC 2.6.1.42). Catalysed by branched-chain amino acid aminotransferase: LK449_08650.
6) New starting compound: 2-Oxobutanoate => (S)-2-Aceto-2-hydroxybutanoate. Pyruvate + 2-Oxobutanoate <=> (S)-2-Aceto-2-hydroxybutanoate + CO2 (R08648, EC 2.2.1.6). Catalysed by acetolactate synthase I/II/III large subunit: ilvB; acetolactate synthase I/III small subunit: ilvN.
7) (S)-2-Aceto-2-hydroxybutanoate <=> (R)-3-Hydroxy-3-methyl-2-oxopentanoate (R05069, EC 1.1.1.86). Catalysed by ketol-acid reductoisomerase: ilvC.
8) (R)-3-Hydroxy-3-methyl-2-oxopentanoate => (R)-2,3-Dihydroxy-3-methylpentanoate. (R)-2,3-Dihydroxy-3-methylpentanoate + NADP+ <=> (R)-3-Hydroxy-3-methyl-2-oxopentanoate + NADPH + H+ (R05068, EC 1.1.1.86). Catalysed by ketol-acid reductoisomerase: ilvC.
9) (R)-2,3-Dihydroxy-3-methylpentanoate => (S)-3-Methyl-2-oxopentanoic acid. (R)-2,3-Dihydroxy-3-methylpentanoate <=> (S)-3-Methyl-2-oxopentanoic acid + H2O (R05070, EC 4.2.1.9). Catalysed by dihydroxy-acid dehydratase: ilvD.
10) (S)-3-Methyl-2-oxopentanoic acid <=> L-Isoleucine. L-Isoleucine + 2-Oxoglutarate <=> (S)-3-Methyl-2-oxopentanoic acid + L-Glutamate (R02199, EC 2.6.1.42). Catalysed by branched-chain amino acid aminotransferase: LK449_08650.

[Citrate cycle, first carbon oxidation, oxaloacetate => 2-oxoglutarate (module M00010, complete in this genome)]
1) Oxaloacetate + Acetyl-CoA => Citrate. Citrate + CoA <=> Acetyl-CoA + H2O + Oxaloacetate (R00351, EC 2.3.3.1, 2.3.3.5). Catalysed by citrate synthase: LK449_08270.
2) Citrate => Isocitrate. Citrate <=> cis-Aconitate + H2O (R01325, EC 4.2.1.3). Catalysed by aconitate hydratase: LK449_08280. Then: Isocitrate <=> cis-Aconitate + H2O (R01900, EC 4.2.1.3). Catalysed by aconitate hydratase: LK449_08280. Alternatively: Citrate <=> Isocitrate (R01324, EC 4.2.1.3). Catalysed by aconitate hydratase: LK449_08280.
3) Isocitrate => 2-Oxoglutarate. Isocitrate + NADP+ <=> Oxalosuccinate + NADPH + H+ (R01899, EC 1.1.1.42). Catalysed by isocitrate dehydrogenase: icd (LK449_08275). Then: Oxalosuccinate <=> 2-Oxoglutarate + CO2 (R00268, EC 1.1.1.42). Catalysed by isocitrate dehydrogenase: icd. Alternatively: Isocitrate + NADP+ <=> 2-Oxoglutarate + CO2 + NADPH + H+ (R00267, EC 1.1.1.42). Catalysed by isocitrate dehydrogenase: icd.

[Isoleucine biosynthesis, pyruvate => 2-oxobutanoate (module M00535, complete in this genome)]
1) Pyruvate => (R)-2-Methylmalate. Acetyl-CoA + Pyruvate + H2O <=> (R)-2-Methylmalate + CoA (R07399, EC 2.3.3.21). Catalysed by (R)-citramalate synthase: LK449_13635.
2) (R)-2-Methylmalate => 2-Methylmaleate. (R)-2-Methylmalate <=> 2-Methylmaleate + H2O (R03896, EC 4.2.1.35). Catalysed by 3-isopropylmalate/(R)-2-methylmalate dehydratase large subunit: leuC (LK449_13650); 3-isopropylmalate/(R)-2-methylmalate dehydratase small subunit: leuD (LK449_13645).
3) 2-Methylmaleate => D-erythro-3-Methylmalate. 2-Methylmaleate + H2O <=> D-erythro-3-Methylmalate (R03898, EC 4.2.1.35). Catalysed by 3-isopropylmalate/(R)-2-methylmalate dehydratase large subunit: leuC; 3-isopropylmalate/(R)-2-methylmalate dehydratase small subunit: leuD.
4) D-erythro-3-Methylmalate => 2-Oxobutanoate. 2-Oxobutanoate + CO2 + NADH + H+ <=> D-erythro-3-Methylmalate + NAD+ (R00994, EC 1.1.1.85). Catalysed by 3-isopropylmalate dehydrogenase: leuB (LK449_13625).

[Leucine biosynthesis, 2-oxoisovalerate => 2-oxoisocaproate (module M00432, complete in this genome)]
1) 3-Methyl-2-oxobutanoic acid + Acetyl-CoA => alpha-Isopropylmalate. alpha-Isopropylmalate + CoA <=> Acetyl-CoA + 3-Methyl-2-oxobutanoic acid + H2O (R01213, EC 2.3.3.13). Catalysed by 2-isopropylmalate synthase: LK449_13655.
2) alpha-Isopropylmalate => (2R,3S)-3-Isopropylmalate. alpha-Isopropylmalate <=> 2-Isopropylmaleate + H2O (R03968, EC 4.2.1.33). Catalysed by 3-isopropylmalate/(R)-2-methylmalate dehydratase large subunit: leuC; 3-isopropylmalate/(R)-2-methylmalate dehydratase small subunit: leuD. Then: (2R,3S)-3-Isopropylmalate <=> 2-Isopropylmaleate + H2O (R04001, EC 4.2.1.33). Catalysed by 3-isopropylmalate/(R)-2-methylmalate dehydratase large subunit: leuC; 3-isopropylmalate/(R)-2-methylmalate dehydratase small subunit: leuD.
3) (2R,3S)-3-Isopropylmalate => 4-Methyl-2-oxopentanoate. (2R,3S)-3-Isopropylmalate + NAD+ <=> (2S)-2-Isopropyl-3-oxosuccinate + NADH + H+ (R04426, EC 1.1.1.85). Catalysed by 3-isopropylmalate dehydrogenase: leuB. Then: 4-Methyl-2-oxopentanoate + CO2 <=> (2S)-2-Isopropyl-3-oxosuccinate (R01652). Non-enzymatic.

[Pyruvate oxidation, pyruvate => acetyl-CoA (module M00307, complete in this genome)]
1) Pyruvate + Thiamin diphosphate => 2-(alpha-Hydroxyethyl)thiamine diphosphate. Pyruvate + Thiamin diphosphate <=> 2-(alpha-Hydroxyethyl)thiamine diphosphate + CO2 (R00014, EC 2.2.1.6). Catalysed by acetolactate synthase I/II/III large subunit: ilvB; acetolactate synthase I/III small subunit: ilvN.
2) 2-(alpha-Hydroxyethyl)thiamine diphosphate + Enzyme N6-(lipoyl)lysine => [Dihydrolipoyllysine-residue acetyltransferase] S-acetyldihydrolipoyllysine + Thiamin diphosphate. Reaction R03270. No gene is listed for this step.
3) [Dihydrolipoyllysine-residue acetyltransferase] S-acetyldihydrolipoyllysine => Acetyl-CoA + Enzyme N6-(dihydrolipoyl)lysine. Reaction R02569. No gene is listed for this step.
* Alternative to steps 1-3: Pyruvate => Acetyl-CoA. Pyruvate + CoA + NAD+ <=> Acetyl-CoA + CO2 + NADH + H+ (R00209, EC 1.2.1.104). Catalysed by dihydrolipoyl dehydrogenase: lpdA (LK449_08110), lpdA (LK449_16765). Alternatively: 2 Reduced ferredoxin + Acetyl-CoA + CO2 + 2 H+ <=> 2 Oxidized ferredoxin + Pyruvate + CoA (R01196, EC 1.2.7.1, 1.2.7.11). Catalysed by 2-oxoglutarate/2-oxoacid ferredoxin oxidoreductase subunit alpha: LK449_04335, LK449_17385; 2-oxoglutarate/2-oxoacid ferredoxin oxidoreductase subunit beta: LK449_04330, LK449_17390; pyruvate-ferredoxin/flavodoxin oxidoreductase: nifJ (LK449_08640). Alternatively: Pyruvate + CoA + Oxidized flavodoxin <=> Acetyl-CoA + CO2 + Reduced flavodoxin (R10866, EC 1.2.8.1). Catalysed by pyruvate-ferredoxin/flavodoxin oxidoreductase: nifJ.
4) Enzyme N6-(dihydrolipoyl)lysine => Enzyme N6-(lipoyl)lysine. Enzyme N6-(dihydrolipoyl)lysine + NAD+ <=> Enzyme N6-(lipoyl)lysine + NADH + H+ (R07618, EC 1.8.1.4). Catalysed by dihydrolipoyl dehydrogenase: lpdA.

[Ornithine biosynthesis, glutamate => ornithine (module M00028, partly present)]
1) L-Glutamate => N-Acetyl-L-glutamate. Reaction R00259. No gene is listed for this step.
2) N-Acetyl-L-glutamate => N-Acetyl-L-glutamate 5-phosphate. ATP + N-Acetyl-L-glutamate <=> ADP + N-Acetyl-L-glutamate 5-phosphate (R02649, EC 2.7.2.8). Catalysed by acetylglutamate kinase: argB (LK449_11115).
3) N-Acetyl-L-glutamate 5-phosphate => N-Acetyl-L-glutamate 5-semialdehyde. N-Acetyl-L-glutamate 5-semialdehyde + Orthophosphate + NADP+ <=> N-Acetyl-L-glutamate 5-phosphate + NADPH + H+ (R03443, EC 1.2.1.38). Catalysed by N-acetyl-gamma-glutamyl-phosphate reductase: argC (LK449_01210).
4) N-Acetyl-L-glutamate 5-semialdehyde => N-Acetylornithine. N-Acetylornithine + 2-Oxoglutarate <=> N-Acetyl-L-glutamate 5-semialdehyde + L-Glutamate (R02283, EC 2.6.1.11). Catalysed by acetylornithine/N-succinyldiaminopimelate aminotransferase: LK449_01205.
5) N-Acetylornithine => L-Ornithine. N-Acetylornithine + H2O <=> Acetate + L-Ornithine (R00669, EC 3.5.1.16). Catalysed by acetylornithine deacetylase: LK449_16015.

[Further reactions]
* L-Aspartate => 4-Phospho-L-aspartate. ATP + L-Aspartate <=> ADP + 4-Phospho-L-aspartate (R00480, EC 2.7.2.4). Catalysed by aspartate kinase: LK449_03230, LK449_11715.
* 4-Phospho-L-aspartate => L-Aspartate 4-semialdehyde. L-Aspartate 4-semialdehyde + Orthophosphate + NADP+ <=> 4-Phospho-L-aspartate + NADPH + H+ (R02291, EC 1.2.1.11). Catalysed by aspartate-semialdehyde dehydrogenase: LK449_15460.
* Links 2-Oxoglutarate + L-Phenylalanine and L-Glutamate + Phenylpyruvate. L-Phenylalanine + 2-Oxoglutarate <=> Phenylpyruvate + L-Glutamate (R00694, EC 2.6.1.1). Catalysed by aspartate aminotransferase: LK449_11750, LK449_18865.
* Links 2-Oxoglutarate + L-Tyrosine and L-Glutamate + 3-(4-Hydroxyphenyl)pyruvate. L-Tyrosine + 2-Oxoglutarate <=> 3-(4-Hydroxyphenyl)pyruvate + L-Glutamate (R00734, EC 2.6.1.1). Catalysed by aspartate aminotransferase: LK449_11750, LK449_18865.
* 2-Oxoglutarate => Succinyl-CoA. 2 Reduced ferredoxin + Succinyl-CoA + CO2 + 2 H+ <=> 2 Oxidized ferredoxin + 2-Oxoglutarate + CoA (R01197, EC 1.2.7.11, 1.2.7.3). Catalysed by 2-oxoglutarate/2-oxoacid ferredoxin oxidoreductase subunit alpha: LK449_04335, LK449_17385; 2-oxoglutarate/2-oxoacid ferredoxin oxidoreductase subunit beta: LK449_04330, LK449_17390; 2-oxoglutarate ferredoxin oxidoreductase subunit delta: LK449_04340; 2-oxoglutarate ferredoxin oxidoreductase subunit gamma: LK449_04325.
* 2-Oxoglutarate => Succinyl-CoA. 2-Oxoglutarate + CoA + NAD+ <=> Succinyl-CoA + CO2 + NADH + H+ (R08549, EC 1.2.1.105). Catalysed by dihydrolipoyl dehydrogenase: lpdA; 2-oxoglutarate dehydrogenase E2 component (dihydrolipoamide succinyltransferase): LK449_08120.
* 2-Oxoadipate => Glutaryl-CoA. 2-Oxoadipate + CoA + NAD+ <=> Glutaryl-CoA + CO2 + NADH + H+ (R01933, EC 1.2.1.-). Catalysed by dihydrolipoyl dehydrogenase: lpdA; 2-oxoglutarate dehydrogenase E2 component (dihydrolipoamide succinyltransferase): LK449_08120.
* 3-Methyl-2-oxobutanoic acid => 2-Methylpropanoyl-CoA. 3-Methyl-2-oxobutanoic acid + CoA + NAD+ <=> 2-Methylpropanoyl-CoA + CO2 + NADH + H+ (R01210, EC 1.2.1.25). Catalysed by dihydrolipoyl dehydrogenase: lpdA; 2-oxoisovalerate dehydrogenase E1 component: LK449_08125.
* 2-Oxobutanoate <=> (S)-2-Aminobutanoate. (S)-2-Aminobutanoate + 2-Oxoglutarate <=> 2-Oxobutanoate + L-Glutamate (R10991, EC 2.6.1.42). Catalysed by branched-chain amino acid aminotransferase: LK449_08650.
* (S)-3-Methyl-2-oxopentanoic acid => (S)-2-Methylbutanoyl-CoA. (S)-3-Methyl-2-oxopentanoic acid + CoA + NAD+ <=> (S)-2-Methylbutanoyl-CoA + CO2 + NADH + H+ (R03171, EC 1.2.1.25). Catalysed by dihydrolipoyl dehydrogenase: lpdA; 2-oxoisovalerate dehydrogenase E1 component: LK449_08125.
* Oxaloacetate <=> L-Aspartate. L-Aspartate + 2-Oxoglutarate <=> Oxaloacetate + L-Glutamate (R00355, EC 2.6.1.1). Catalysed by aspartate aminotransferase: LK449_11750, LK449_18865.
* alpha-Isopropylmalate => (2R,3S)-3-Isopropylmalate. (2R,3S)-3-Isopropylmalate <=> alpha-Isopropylmalate (R10170, EC 4.2.1.33). Catalysed by 3-isopropylmalate/(R)-2-methylmalate dehydratase large subunit: leuC; 3-isopropylmalate/(R)-2-methylmalate dehydratase small subunit: leuD.
* (2R,3S)-3-Isopropylmalate => 4-Methyl-2-oxopentanoate. (2R,3S)-3-Isopropylmalate + NAD+ <=> 4-Methyl-2-oxopentanoate + CO2 + NADH + H+ (R10052, EC 1.1.1.85). Catalysed by 3-isopropylmalate dehydrogenase: leuB.
* 4-Methyl-2-oxopentanoate <=> L-Leucine. L-Leucine + 2-Oxoglutarate <=> 4-Methyl-2-oxopentanoate + L-Glutamate (R01090, EC 2.6.1.42). Catalysed by branched-chain amino acid aminotransferase: LK449_08650.
* 4-Methyl-2-oxopentanoate => 3-Methylbutanoyl-CoA. 4-Methyl-2-oxopentanoate + CoA + NAD+ <=> 3-Methylbutanoyl-CoA + CO2 + NADH + H+ (R01651, EC 1.2.1.25). Catalysed by dihydrolipoyl dehydrogenase: lpdA; 2-oxoisovalerate dehydrogenase E1 component: LK449_08125.
* 2-(2'-Methylthio)ethylmalic acid <=> 3-(2'-Methylthio)ethylmalic acid (R08620, EC 4.2.1.170). Catalysed by 3-isopropylmalate/(R)-2-methylmalate dehydratase large subunit: leuC.
* Links 2-Oxo-5-methylthiopentanoic acid and Homomethionine. 2-Oxo-5-methylthiopentanoic acid + L-Amino acid <=> Homomethionine + 2-Oxo acid (R08622, EC 2.6.1.-). Catalysed by branched-chain amino acid aminotransferase: LK449_08650.
* 2-(3'-Methylthio)propylmalic acid <=> 3-(3'-Methylthio)propylmalic acid (R08624, EC 4.2.1.170). Catalysed by 3-isopropylmalate/(R)-2-methylmalate dehydratase large subunit: leuC.
* Links 2-Oxo-6-methylthiohexanoic acid and Dihomomethionine. 2-Oxo-6-methylthiohexanoic acid + L-Amino acid <=> Dihomomethionine + 2-Oxo acid (R08626, EC 2.6.1.-). Catalysed by branched-chain amino acid aminotransferase: LK449_08650.
* 2-(4'-Methylthio)butylmalic acid <=> 3-(4'-Methylthio)butylmalic acid (R08628, EC 4.2.1.170). Catalysed by 3-isopropylmalate/(R)-2-methylmalate dehydratase large subunit: leuC.
* 2-(5'-Methylthio)pentylmalic acid <=> 3-(5'-Methylthio)pentylmalic acid (R08634, EC 4.2.1.170). Catalysed by 3-isopropylmalate/(R)-2-methylmalate dehydratase large subunit: leuC.
* 2-(6'-Methylthio)hexylmalic acid <=> 3-(6'-Methylthio)hexylmalic acid (R08641, EC 4.2.1.170). Catalysed by 3-isopropylmalate/(R)-2-methylmalate dehydratase large subunit: leuC.
* 2-(7'-Methylthio)heptylmalic acid <=> 3-(7'-Methylthio)heptylmalic acid (R08645, EC 4.2.1.170). Catalysed by 3-isopropylmalate/(R)-2-methylmalate dehydratase large subunit: leuC.

[Modules complete in this genome]
* Valine/isoleucine biosynthesis, pyruvate => valine / 2-oxobutanoate => isoleucine (M00019)
* Citrate cycle, first carbon oxidation, oxaloacetate => 2-oxoglutarate (M00010)
* Isoleucine biosynthesis, pyruvate => 2-oxobutanoate (M00535)
* Leucine biosynthesis, 2-oxoisovalerate => 2-oxoisocaproate (M00432)
* Pyruvate oxidation, pyruvate => acetyl-CoA (M00307)

[Related pathways]
* Citrate cycle (TCA cycle); Arginine biosynthesis; Alanine, aspartate and glutamate metabolism; Glycine, serine and threonine metabolism; Cysteine and methionine metabolism; Valine, leucine and isoleucine biosynthesis; Lysine biosynthesis; Lysine degradation; Pyruvate metabolism; Propanoate metabolism; Methane metabolism
